AGORA2 Clostridium bolteae 90B8: Folate metabolism
Organism: Clostridium bolteae 90B8
28 reactions and 44 genes.

reaction | equation | compartment | EC | gene rule | PMID
5-Formyltetrahydrofolate:L-glutamate N-formiminotransferase | 5-formyltetrahydrofolate(2-) + L-glutamate ⇌ H+ + N-Formyl-L-glutamate + 5,6,7,8-Tetrahydrofolate | cytosol | - | WP_002573328.1 or HMPREF1097_RS25580 | -
Dihydrofolate Reductase | 7,8-Dihydrofolate + H+ + NADPH ⇌ NADP+ + 5,6,7,8-Tetrahydrofolate | cytosol | 1.5.1.3 | 997897.5.2089_12.peg or 997897.5.2090_12.peg or 997897.5.806_16.peg | -
TetrahydrofolateL-glutamate gamma-ligase (ADP-forming) | ATP + L-glutamate + 5,6,7,8-Tetrahydrofolate → ADP + H+ + phosphate + Tetrahydrofolyl-[Glu](2) | cytosol | 6.3.2.17 | 997897.5.4935_11_19.peg or 997897.5.808_11_19.peg | -
Formate-Tetrahydrofolate Ligase | ATP + Formate + 5,6,7,8-Tetrahydrofolate → 10-Formyltetrahydrofolate + ADP + phosphate | cytosol | 6.3.2.17 | WP_002564543.1 or WP_002570908.1 or HMPREF1097_RS25635 or HMPREF1097_RS06710 | -
Folylpolyglutamate Synthetase (10Fthf) | 10-Formyltetrahydrofolate + ATP + 4 L-glutamate → 10-formyltetrahydrofolate-[Glu](5) + ADP + 3 H2O + H+ + phosphate | cytosol | 6.3.2.17 | (HMPREF1097_RS08755 or HMPREF1097_RS28320) and (HMPREF1097_RS28320 or HMPREF1097_RS08755) | -
Methenyltetrahydrofolate Cyclohydrolase | H2O + 5,10-Methenyltetrahydrofolate ⇌ 10-Formyltetrahydrofolate + H+ | cytosol | 3.5.4.9 | (HMPREF1097_RS25635 or WP_002564543.1 or WP_002570908.1 or HMPREF1097_RS06710) or ((HMPREF1097_RS15235 or HMPREF1097_RS06695) and (WP_002572015.1 or HMPREF1097_RS06695 or HMPREF1097_RS15235 or WP_002568855.1)) | -
Glutamate formiminotransferase (EC 2.1.2.5) @ Glutamate formyltransferase | 5-Formiminotetrahydrofolate + L-glutamate ⇌ N-Formimidoyl-L-glutamate + H+ + 5,6,7,8-Tetrahydrofolate | cytosol | 2.1.2.5 | HMPREF1097_RS25580 or WP_002573328.1 | -
Glycine Cleavage System | Glycine + NAD+ + 5,6,7,8-Tetrahydrofolate → CO2 + 5,10-Methylenetetrahydrofolate + NADH + Ammonium | cytosol | 2.1.2.10 | WP_002572764.1 or HMPREF1097_RS20855 | -
methylenetetrahydrofolate reductase NADPH2 | 5-Methyltetrahydrofolate + NADP+ ⇌ 2 H+ + 5,10-Methylenetetrahydrofolate + NADPH | cytosol | 1.5.1.20 | HMPREF1097_RS19345 or HMPREF1097_RS09435 | -
Methylenetetrahydrofolate Dehydrogenase (NADP) | 5,10-Methylenetetrahydrofolate + NADP+ ⇌ 5,10-Methenyltetrahydrofolate + NADPH | cytosol | 1.5.1.5 | (HMPREF1097_RS15235 or HMPREF1097_RS06695) and (WP_002572015.1 or HMPREF1097_RS06695 or HMPREF1097_RS15235 or WP_002568855.1) | -
aminomethyltransferase | 5-formyltetrahydrofolate(2-) + H+ ⇌ H2O + 5,10-Methenyltetrahydrofolate | cytosol | - | WP_002572764.1 or HMPREF1097_RS20855 | -
Formiminotetrahydrofolate Cyclodeaminase (Ec 4.3.1.4) | 5-Formiminotetrahydrofolate + 2 H+ ⇌ 5,10-Methenyltetrahydrofolate + Ammonium | cytosol | 3.2.1.18 | HMPREF1097_RS06705 or HMPREF1097_RS15230 | -
rxn03005 | N2-Formyl-N1-(5-phospho-D-ribosyl)glycinamide + 2 H+ + 5,6,7,8-Tetrahydrofolate ⇌ N1-(5-Phospho-D-ribosyl)glycinamide + H2O + 5,10-Methenyltetrahydrofolate | cytosol | - | HMPREF1097_RS20855 or WP_002572764.1 | -
alkaline phosphatase (Dihydroneopterin) | 7,8-dihydroneopterin 3-triphosphate(4-) + 3 H2O → Dihydroneopterin + 2 H+ + 3 phosphate | cytosol | 3.1.3.1 | WP_002564879.1 | -
dihydroneopterin aldolase | Dihydroneopterin → 2-Amino-4-hydroxy-6-hydroxymethyl-7,8-dihydropteridine + glycolaldehyde | cytosol | 4.1.2.25 | 997897.5.805_7.peg | -
dihydropteroate synthase | 2-Amino-4-hydroxy-6-hydroxymethyl-7,8-dihydropteridine + 4-Aminobenzoate → Dihydropteroate + H2O | cytosol | 2.5.1.15 | (HMPREF1097_RS08745 or WP_002569376.1) or WP_002572504.1 | -
dihydrofolate synthase | ATP + Dihydropteroate + L-glutamate → ADP + 7,8-Dihydrofolate + H+ + phosphate | cytosol | 6.3.2.12 | 997897.5.4935_11_19.peg or 997897.5.808_11_19.peg | -
dihydrofolate reductase | 7,8-Dihydrofolate + NADP+ ⇌ Folate + NADPH | cytosol | 1.5.1.3 | HMPREF1097_RS14785 or HMPREF1097_RS14780 or WP_002569854.1 | -
2-amino-4-hydroxy-6-hydroxymethyldihydropteridine diphosphokinase | 2-Amino-4-hydroxy-6-hydroxymethyl-7,8-dihydropteridine + ATP → 2-Amino-4-hydroxy-6-hydroxymethyl-7,8-dihydropteridine diphosphate + AMP + H+ | cytosol | 2.7.6.3 | 997897.5.805_7.peg | -
dihydropteroate synthase | 2-Amino-4-hydroxy-6-hydroxymethyl-7,8-dihydropteridine diphosphate + 4-Aminobenzoate → Dihydropteroate + Diphosphate | cytosol | 2.5.1.15 | 997897.5.806_16.peg | -
Meso-diaminopimelate D-dehydrogenase | meso-2,6-Diaminoheptanedioate + H2O + NADP+ ⇌ H+ + L-2-Amino-6-oxopimelate + NADPH + Ammonium | cytosol | 1.4.1.16 | 997897.5.1659.peg or 997897.5.3767.peg | -
Dihydroneopterin triphosphate pyrophosphatase | 7,8-dihydroneopterin 3-triphosphate(4-) + H2O → Dihydroneopterin monophosphate + H+ + Diphosphate | cytosol | 3.6.1.- | - | -
Dihydroneopterin monophosphate dephosphorylase | Dihydroneopterin monophosphate + H2O → Dihydroneopterin + phosphate | cytosol | 3.6.1.- | - | -
5-Formethyltetrahydrofolate Cyclo-Ligase | 5-formyltetrahydrofolate(2-) + ATP → ADP + 5,10-Methenyltetrahydrofolate + phosphate | cytosol | 6.3.3.2 | WP_002566782.1 or HMPREF1097_RS21705 | -
GTP 7, 8-8, 9-Dihydrolase | GTP + H2O → Formamidopyrimidine nucleoside triphosphate | cytosol | 3.5.4.16 | HMPREF1097_RS08750 or (HMPREF1097_RS05110 or HMPREF1097_RS12740 or WP_002573446.1 or HMPREF1097_RS17555 or HMPREF1097_RS26550 or WP_002572278.1 or WP_002571738.1 or WP_002570711.1) | -
Formamidopyrimidine Nucleoside Triphosphate 7, 8-8, 9-Dihydrolase | Formamidopyrimidine nucleoside triphosphate + H2O → 2,5-Diaminopyrimidine nucleoside triphosphate + Formate + H+ | cytosol | 3.5.4.16 | HMPREF1097_RS08750 or (HMPREF1097_RS26550 or HMPREF1097_RS17555 or WP_002572278.1 or WP_002570711.1 or WP_002571738.1 or HMPREF1097_RS12740 or WP_002573446.1 or HMPREF1097_RS05110) | -
GTP 7, 8-8, 9-Dihydrolase | 2,5-Diaminopyrimidine nucleoside triphosphate → 2,5-Diamino-6-(5-triphosphoryl-3,4-trihydroxy-2-oxopentyl)- amino-4-oxopyrimidine | cytosol | 3.5.4.16 | HMPREF1097_RS08750 or (WP_002572278.1 or HMPREF1097_RS26550 or HMPREF1097_RS17555 or WP_002571738.1 or WP_002570711.1 or HMPREF1097_RS05110 or WP_002573446.1 or HMPREF1097_RS12740) | -
2-Amino-4-Hydroxy-6- (Erythro-1, 2, 3-Trihydroxypropyl) Dihydropteridine Triphosphate 7, 8-8, 9-Dihydrolase | 7,8-dihydroneopterin 3-triphosphate(4-) + H2O → 2,5-Diamino-6-(5-triphosphoryl-3,4-trihydroxy-2-oxopentyl)- amino-4-oxopyrimidine | cytosol | 3.5.4.16 | HMPREF1097_RS08750 or (WP_002570711.1 or WP_002571738.1 or WP_002572278.1 or HMPREF1097_RS17555 or HMPREF1097_RS26550 or WP_002573446.1 or HMPREF1097_RS12740 or HMPREF1097_RS05110) | -